Amino Acid Metabolism in an organism or community that the file does not name
Subsystem of SRR9220518.asm1 (Gibbons-Lab/2021_microbiome_course_data), a genome-scale metabolic model of an organism or community that the file does not name. It holds 43 reactions and 24 genes.
The model file names no subsystems; reactions are grouped by the subsystem or pathway that their identifiers have in BiGG, VMH, KEGG or MetaCyc, so a group may be only a fragment of its pathway.

- (S)-2-Acetolactate → 2-Oxo-3-hydroxyisovalerate in the cytosol. 2-Acetolactate methylmutase, encoded by k141_28_90.
- (R)-2,3-Dihydroxy-3-methylbutanoate + NADP+ ⇌ 2-Oxo-3-hydroxyisovalerate + H+ + NADPH in the cytosol. (R)-2,3-Dihydroxy-3-methylbutanoate:NADP+ oxidoreductase, encoded by k141_28_90.
- 2 methylbutyraldehyde + H2O + NAD+ ⇌ 2 methyl butanoic acid + 2 H+ + NADH in the cytosol. 2 methylbutanal dehydrogenase acid forming, no gene assigned.
- (S)-2-Acetolactate + Thiamine diphosphate ⇌ Hydroxy ethyl Thiamin diphosphate + Pyruvate in the cytosol. Acetolactate synthase (EC 2.2.1.6), no gene assigned.
- O-Acetyl-L-serine + Reduced thioredoxin + Thiosulfate → Acetate + L-Cysteine + Sulfite + Oxidized thioredoxin + H+ in the cytosol. O3-Acetyl-L-serine acetate-lyase (adding hydrogen sulfide), encoded by k141_30_16.
- 2-Oxoglutarate + L-Cysteine → L-Glutamate + Mercaptopyruvate in the cytosol. Aspartate transaminase, encoded by k141_35_91.
- 2-Oxoglutarate + N6 Acetyl LL 2 6 diaminoheptanedioate + H+ ⇌ N Acetyl L 2 amino 6 oxopimelate + L-Glutamate in the cytosol. Acetyldiaminopimelate transaminase, no gene assigned.
- Ala L glu L + H2O ⇌ L-Alanine + L-Glutamate in the cytosol. Aminopeptidase, encoded by k141_15_100.
- L-Alanine + H2O + NAD+ → H+ + NADH + Ammonium + Pyruvate in the cytosol. L-alanine dehydrogenase (EC 1.4.1.1), encoded by k141_30_291. Rhea 18405, 18406; KEGG R00396; MetaNetX MNXR95687.
- Ala L asp L + H2O ⇌ L-Alanine + L-Aspartate in the cytosol. Aminopeptidase, encoded by k141_15_100.
- H2O + H+ + Met L ala L C8H16N2O3S ⇌ L-Alanine + L-Methionine in the cytosol. Aminopeptidase, encoded by k141_15_100.
- Gly asp L + H2O ⇌ L-Aspartate + Glycine in the cytosol. Aminopeptidase, encoded by k141_15_100.
- L-Aspartate + ATP + L-Citrulline → AMP + N(omega)-(L-Arginino)succinate + Diphosphate + H+ in the cytosol. Argininosuccinate synthase, reversible, encoded by k141_24_143.
- Gly asn L + H2O ⇌ L-Asparagine + Glycine in the cytosol. Aminopeptidase, encoded by k141_15_100.
- Gly glu L + H2O ⇌ L-Glutamate + Glycine in the cytosol. Aminopeptidase, encoded by k141_15_100.
- N2-Acetyl-L-ornithine + L-Glutamate ⇌ N-Acetyl-L-glutamate + Ornithine in the cytosol. Ornithine transacetylase (EC 2.3.1.35), encoded by k141_24_148. Rhea 15349, 15350; KEGG R02282; MetaNetX MNXR102221.
- Carbamoyl phosphate + Ornithine ⇌ L-Citrulline + H+ + Phosphate in the cytosol. Ornithine carbamoyltransferase, encoded by k141_24_145.
- Gly pro L C7H12N2O3 + H2O → Glycine + H+ + L-Proline in the cytosol. Aminopeptidase, encoded by k141_15_100.
- H2O + Proline-histidine-glutamine tripeptide → L-Glutamate + L-Histidine + L-Proline in the cytosol. Aminopeptidase, encoded by k141_15_100.
- H2O + Serine-glutamine-glycine tripeptide → L-Glutamate + Glycine + L-Serine in the cytosol. Aminopeptidase, encoded by k141_15_100.
- 2 ATP + L-Glutamine + H2O + Bicarbonate → 2 ADP + Carbamoyl phosphate + L-Glutamate + 2 H+ + Phosphate in the cytosol. Carbamoyl-phosphate synthase (glutamine-hydrolysing), encoded by k141_30_79 and k141_30_80.
- 5-O-(1-Carboxyvinyl)-3-phosphoshikimate → Chorismate + Phosphate in the cytosol. Chorismate synthase, encoded by k141_30_270.
- O-Acetyl-L-serine + L-Homocysteine → Acetate + L-Cystathionine + H+ in the cytosol. Cystathionine gamma-lyase, encoded by k141_30_17.
- 2-Dehydro-3-deoxy-D-arabino-heptonate 7-phosphate → 3-Dehydroquinate + Phosphate in the cytosol. 3-dehydroquinate synthase, encoded by k141_30_271.
- ATP + L-Homoserine → ADP + O-Phospho-L-homoserine + H+ in the cytosol. Homoserine kinase, encoded by k141_33_93.
- 3-Carboxy-2-hydroxy-4-methylpentanoate + NAD+ → (2S)-2-isopropyl-3-oxosuccinate + H+ + NADH in the cytosol. 3-isopropylmalate dehydrogenase, encoded by k141_14_48.
- (2S)-2-isopropyl-3-oxosuccinate + H+ → 4-Methyl-2-oxopentanoate + CO2 in the cytosol. (2S)-2-isopropyl-3-oxosuccinate decarboxylation (spontaneous), no gene assigned.
- LL-2,6-Diaminoheptanedioate + 2-Oxoglutarate → L-Glutamate + H2O + H+ + 2,3,4,5-Tetrahydrodipicolinate in the cytosol. LL-diaminopimelate aminotransferase (EC 2.6.1.83), encoded by k141_30_39. Rhea 23988, 23989; KEGG R07613; MetaNetX MNXR97144.
- L-Histidinol + NAD+ → H+ + L-Histidinal + NADH in the cytosol. L-Histidinol NAD oxidoreductase, encoded by k141_15_55.
- H2O + L-Histidinal + NAD+ → 2 H+ + L-Histidine + NADH in the cytosol. L-Histidinal NAD oxidoreductase, encoded by k141_15_55.
- S-Adenosyl-L-homocysteine + H+ + 5 Methyltetrahydropteroyltri L glutamate C25H36N8O12 ⇌ S-Adenosyl-L-methionine + Tetrahydropteroyltri L glutamate C24H34N8O12 in the cytosol. 5-methyltetrahydropteroyltriglutamate methyltransferase, encoded by k141_30_328.
- Glyceraldehyde 3-phosphate + L-Glutamine + Alpha-D-Ribose 5-phosphate → L-Glutamate + 3 H2O + H+ + Phosphate + Pyridoxal 5'-phosphate in the cytosol. Pyridoxal-5-phosphate synthase, encoded by k141_33_101 and k141_33_102. MetaNetX MNXR103011.
- Glyceraldehyde 3-phosphate + L-Glutamine + D-Ribulose 5-phosphate → L-Glutamate + 3 H2O + H+ + Phosphate + Pyridoxal 5'-phosphate in the cytosol. Pyridoxal-5-phosphate synthase, encoded by k141_33_101 and k141_33_102.
- H2O + 1-(5-Phosphoribosyl)-ATP → Diphosphate + 1-(5-Phosphoribosyl)-AMP + H+ in the cytosol. Phosphoribosyl-ATP pyrophosphatase, encoded by k141_24_94.
- 2-Methylbutanoyl-CoA + Phosphate → 2 methylbutanoyl p + CoA in the cytosol. 2 oxobutanoyl coa phosphotransacetylation, encoded by k141_30_252.
- 2 methylbutanoyl p + ADP → 2 methyl butanoic acid + ATP in the cytosol. 2 methylbutanoyl p acyl kinase, encoded by k141_30_253.
- Isovaleryl-CoA + Phosphate → CoA + Isovaleryl phosphate in the cytosol. Isovaleryl coa phosphotransacetylation, encoded by k141_30_252.
- ADP + Isovaleryl phosphate → 3 methylbutanoic acid + ATP in the cytosol. Isovaleryl p acyl kinase, encoded by k141_30_253.
- Isobutyryl-CoA + Phosphate → CoA + Isobutyryl phosphate in the cytosol. Isobutyryl phosphotransacetylase, encoded by k141_30_252.
- ADP + Isobutyryl phosphate → 2 methylpropanoic acid + ATP in the cytosol. Isobutyryl p acyl kinase, encoded by k141_30_253.
- 2 methylpropanoic acid [cytosol] + H+ [cytosol] ⇌ 2 methylpropanoic acid [extracellular space] + H+ [extracellular space]. 2 methylpropanoic acid transport H symport, no gene assigned.
- H2O + L-Threonine O-3-phosphate ⇌ Phosphate + L-Threonine in the cytosol. Phospho-threonine phosphatase, encoded by k141_28_57.
- O2 + Phenylpyruvate → Benzaldehyde + H+ + Oxalate in the cytosol. Phenylpyruvate oxidation chemical, no gene assigned.